EMBL GEMs Pseudomonas stutzeri CGMCC 1 1803: Reactions with no subsystem
Organism: Pseudomonas stutzeri CGMCC 1 1803
14 reactions and 10 genes.

reaction | equation | compartment | EC | gene rule | PMID
ALCD2yi: Alcohol dehydrogenase (ethanol, NADP) | Acetaldehyde + H+ + NADPH → Ethanol + NADP+ | cytosol | 1.1.1.71 | WP_013984191.1 | -
ALCD3: Alcohol dehydrogenase (propanol) | NAD+ + 1-Propanol ⇌ H+ + NADH + Propanal | cytosol | 1.1.1.202 | WP_013981612.1 or WP_017245086.1 | -
CYSLY3: Cysteine lyase (nadph) | L-Cysteine + H+ + NADPH → L-Alanine + Hydrogen sulfide + NADP+ | cytosol | - | WP_013983243.1 | -
Growth: Biomass reaction | 0.000215957 10-Formyltetrahydrofolate + 0.497466 L-Alanine + 0.000215957 S-Adenosyl-L-methionine + 0.286451 L-Arginine + 0.233442 L-Asparagine + 0.233442 L-Aspartate + 52.4155 ATP + 0.00504062 Calcium + 0.00504062 Chloride + 0.000557809 CoA + 9.68419e-05 Co2+ + 0.129292 CTP + 0.000686609 Cu2+ + 0.0886878 L-Cysteine + 0.0253397 DATP + 0.0261638 DCTP + 0.0261638 DGTP + 0.0253397 DTTP + 0.000215957 FAD + 0.00650293 Fe2+ + 0.00756142 Fe3+ + 0.254849 L-Glutamine + 0.254849 L-Glutamate + 0.59329 Glycine + 0.208303 GTP + 47.0666 H2O + 0.0917461 L-Histidine + 0.281354 L-Isoleucine + 0.189029 Potassium + 0.436303 L-Leucine + 0.332324 L-Lysine + 0.148832 L-Methionine + 0.00840103 Magnesium + 0.000215957 5,10-Methylenetetrahydrofolate + 0.000669178 Mn2+ + 9.68419e-05 Menaquinol 8 + 0.00177318 NAD+ + 0.000432883 NADP+ + 0.179414 L-Phenylalanine + 0.214074 L-Proline + 0.000215957 Pyridoxal 5'-phosphate + 0.000215957 Riboflavin + 0.208977 L-Serine + 0.004201 Sulfate + 0.000215957 5,6,7,8-Tetrahydrofolate + 0.000215957 Thiamine diphosphate + 0.245675 L-Threonine + 0.0550478 L-Tryptophan + 0.133541 L-Tyrosine + 0.0968419 Undecaprenyl-diphospho-N-acetylmuramoyl-(N-acetylglucosamine)-L-ala-D-glu-meso-2,6-diaminopimeloyl-D-ala-D-ala + 0.139553 UTP + 0.409798 L-Valine + 0.000330231 Zinc → 52.2462 ADP + 52.2462 H+ + 52.242 Phosphate + 0.749462 Diphosphate | cytosol | - | - | -
CYSS2 | O-Acetyl-L-serine + Thiosulfate → Acetate + S-Sulfo-L-cysteine | cytosol | 2.5.1.47 | WP_013983288.1 | -
ECOAH5_2: 3 hydroxyacyl CoA dehydratase  3 hydroxydodecanoyl CoA | (S)-3-Hydroxydodecanoyl-CoA ⇌ H2O + Trans Dodec 2 enoyl CoA | cytosol | - | WP_013982069.1 | -
GRXR: Glutaredoxin reductase | Glutaredoxin (oxidized) + 2 Reduced glutathione → Glutaredoxin (reduced) + Oxidized glutathione | cytosol | 1.8.4.2 | WP_011914097.1 or WP_011915081.1 | -
KAT2: 3-ketoacyl-CoA thiolase | 3-Oxohexanoyl-CoA + CoA → Acetyl-CoA + Butanoyl-CoA | cytosol | 2.3.1.9 | WP_011912882.1 or WP_013982625.1 | -
HMGCOASi: Hydroxymethylglutaryl CoA synthase (ir) | Acetoacetyl-CoA + Acetyl-CoA + H2O → CoA + H+ + Hydroxymethylglutaryl CoA | cytosol | 2.3.3.10 | - | -
KAT3: 3-ketoacyl-CoA thiolase | 3-Oxooctanoyl-CoA + CoA → Acetyl-CoA + Hexanoyl-CoA (n-C6:0CoA) | cytosol | 2.3.1.9 | WP_011912882.1 | -
KAT4: 3-ketoacyl-CoA thiolase | 3-Oxodecanoyl-CoA + CoA → Acetyl-CoA + Octanoyl-CoA (n-C8:0CoA) | cytosol | 2.3.1.9 | WP_011912882.1 | -
KAT5: 3-ketoacyl-CoA thiolase | 3-Oxododecanoyl-CoA + CoA → Acetyl-CoA + Decanoyl-CoA (n-C10:0CoA) | cytosol | 2.3.1.9 | WP_011912882.1 | -
KAT6: 3-ketoacyl-CoA thiolase | 3-Oxotetradecanoyl-CoA + CoA → Acetyl-CoA + Dodecanoyl-CoA (n-C12:0CoA) | cytosol | 2.3.1.9 | WP_011912882.1 | -
KAT7: 3-ketoacyl-CoA thiolase | 3-Oxohexadecanoyl-CoA + CoA → Acetyl-CoA + Tetradecanoyl-CoA (n-C14:0CoA) | cytosol | 2.3.1.9 | WP_011912882.1 | -

Genes: WP_013984191.1, WP_013981612.1, WP_017245086.1, WP_013983243.1, WP_013983288.1, WP_013982069.1, WP_011914097.1, WP_011915081.1, WP_011912882.1, WP_013982625.1